inosine 5'-phosphate degradation in an organism or community that the file does not name
Subsystem of UTI89 (PaulineGHG/aucomana), a genome-scale metabolic model of an organism or community that the file does not name. It holds 4 reactions and 18 genes.

reaction | equation | compartment | EC | gene rule | PMID
IMP-DEHYDROG-RXN: inosine-5'-monophosphate dehydrogenase | NAD+ + IMP + H2O <=> XMP + NADH + H+ | cytosol | - | (UTI89_C2826) or (UTI89_C3070) or (UTI89_C3633) or (UTI89_C0656) | -
XMPXAN-RXN: UDP-sugar hydrolase (5'-nucleotidase) | XMP + H2O => xanthosine + phosphate | cytosol | - | (UTI89_C0669) or (UTI89_C0508) or (UTI89_C2573) or (UTI89_C5083) or (UTI89_C3115) or (UTI89_C4530 and UTI89_C4527 and UTI89_C4528) | -
XANTHOSINEPHOSPHORY-RXN: xanthosine phosphorylase | xanthosine + phosphate => xanthine + α-D-ribose-1-phosphate | cytosol | - | (UTI89_C2739) or (UTI89_C5155) | -
RXN0-901: xanthine dehydrogenase iron-sulfur binding subunit | xanthine + H2O + NAD+ <=> urate + NADH + H+ | cytosol | - | (UTI89_C3251) or (UTI89_C3253) or (UTI89_C3252) or (UTI89_C3260) | -

Genes: UTI89_C2826, UTI89_C3070, UTI89_C3633, UTI89_C0656, UTI89_C3251, UTI89_C3253, UTI89_C3252, UTI89_C3260, UTI89_C2739, UTI89_C5155, UTI89_C0669, UTI89_C0508, UTI89_C2573, UTI89_C5083, UTI89_C3115, UTI89_C4530, UTI89_C4527, UTI89_C4528